One subsystem of AGORA2 Escherichia coli P0304777 14, a genome-scale metabolic model of Escherichia coli P0304777 14, version 2.01: 15 reactions and 17 genes.

1. 5aizc decarboxylase, EC 4.1.1.21
   5-amino-1-(5-phospho-D-ribosyl)imidazole-4-carboxylate + H+ → 5-amino-1-(5-phospho-D-ribosyl)imidazole + CO2  (cytosol)
   Genes: (ECP030477714_RS04100 and ECP030477714_RS04095) or ECP030477714_RS04095 or ECP030477714_RS04100

2. Adenosine Deaminase, EC 3.5.4.4
   Adenosine + H2O + H+ → Inosine + Ammonium  (cytosol)
   Genes: ECP030477714_RS10085

3. Purine-Nucleoside Phosphorylase (Inosine), EC 2.4.2.1, 2.4.2.15
   Inosine + phosphate ⇌ Hypoxanthine + alpha-D-Ribose 1-phosphate  (cytosol)
   Genes: ECP030477714_RS25575 or ECP030477714_RS14560

4. Purine-Nucleoside Phosphorylase (Deoxyinosine), EC 2.4.2.1, 2.4.2.4
   Deoxyinosine + phosphate ⇌ 2-Deoxy-D-ribose 1-phosphate + Hypoxanthine  (cytosol)
   Genes: ECP030477714_RS25575 or ECP030477714_RS14560

5. Purine-Nucleoside Phosphorylase (Deoxyadenosine), EC 2.4.2.1
   2-deoxyadenosine + phosphate ⇌ 2-Deoxy-D-ribose 1-phosphate + Adenine  (cytosol)
   Genes: ECP030477714_RS25575 or ECP030477714_RS14560

6. Purine-Nucleoside Phosphorylase (Deoxyguanosine), EC 2.4.2.1, 2.4.2.4
   Deoxyguanosine + phosphate ⇌ 2-Deoxy-D-ribose 1-phosphate + Guanine  (cytosol)
   Genes: ECP030477714_RS25575 or ECP030477714_RS14560

7. Guanine Deaminase, EC 3.5.4.3
   Guanine + H2O + H+ → Ammonium + Xanthine  (cytosol)
   Genes: ECP030477714_RS17285

8. Xanthine phosphoribosyltransferase, reversible, EC 2.4.2.22, 2.4.2.8
   Diphosphate + Xanthosine 5-phosphate ⇌ 5-Phospho-alpha-D-ribose 1-diphosphate + Xanthine  (cytosol)
   Genes: ECP030477714_RS02160 or ECP030477714_RS02855

9. Xanthine:NAD+ Oxidoreductase, EC 1.17.1.4
   H2O + NAD+ + Xanthine → H+ + NADH + Urate  (cytosol)
   Genes: ECP030477714_RS02965 or (ECP030477714_RS17200 and ECP030477714_RS17210 and ECP030477714_RS17205)

10. Purine-Nucleoside Phosphorylase (Guanosine), EC 2.4.2.1, 2.4.2.15
   Guanosine + phosphate ⇌ Guanine + alpha-D-Ribose 1-phosphate  (cytosol)
   Genes: ECP030477714_RS25575 or ECP030477714_RS14560

11. adenosine hydrolase, EC 3.2.2.8
   Adenosine + H2O → Adenine + D-ribose  (cytosol)
   Genes: ECP030477714_RS13160 or ECP030477714_RS01640

12. allantoinase, EC 3.5.2.5
   Allantoin + H2O → allantoate + H+  (cytosol)
   Genes: ECP030477714_RS04045

13. 5-Nucleotidase (IMP), EC 3.1.3.5, 3.1.3.99
   H2O + IMP → Inosine + phosphate  (cytosol)
   Genes: ECP030477714_RS03920

14. ureidoglycolate dehydrogenase, EC 1.1.1.154
   NAD+ + (-)-Ureidoglycolate → H+ + NADH + Oxalureate  (cytosol)
   Genes: ECP030477714_RS04070

15. (S)-urdglyc[c]:nad[c]P+ oxidoreductase, EC 1.1.1.154
   NADP+ + (-)-Ureidoglycolate ⇌ H+ + NADPH + Oxalureate  (cytosol)
   Genes: ECP030477714_RS04070

Genes: ECP030477714_RS04100, ECP030477714_RS04095, ECP030477714_RS10085, ECP030477714_RS13160, ECP030477714_RS01640, ECP030477714_RS04045, ECP030477714_RS17285, ECP030477714_RS03920, ECP030477714_RS25575, ECP030477714_RS14560, ECP030477714_RS04070, ECP030477714_RS02160, ECP030477714_RS02855, ECP030477714_RS02965, ECP030477714_RS17200, ECP030477714_RS17210, ECP030477714_RS17205

Subsystem: Purine catabolism